One subsystem of Path2Models BMID000000140263, a genome-scale metabolic model of Bacillus cereus NC7401: 79 reactions and 90 genes.
The model assigns no subsystems; reactions are grouped by the KEGG pathway of their KEGG reaction, so a group may be only a fragment of its pathway. Arrows are two-way because the pipeline did not curate directions.

1. ATP:UMP phosphotransferase, EC 2.7.4.14, 2.7.4.22, 2.7.4.25, 2.7.4.4
   UDP + ADP ⇌ ATP + UMP(2-)  (intracellular)
   Genes: BCN_1730 or BCN_3654 or BCN_1476 or MetaCyc_GJ71_1584_MONOMER or MetaCyc_GJ71_1838_MONOMER

2. UMP:diphosphate phospho-alpha-D-ribosyltransferase, EC 2.4.2.9
   uracil + 5-phosphoribosyl diphosphate ⇌ diphosphate(3-) + UMP(2-)  (intracellular)
   Genes: BCN_3722 or BCN_5245 or MetaCyc_GJ71_5380_MONOMER

3. Orotidine-5'-phosphate:diphosphate phospho-alpha-D-ribosyl-transferase, EC 2.4.2.10
   orotate + 5-phosphoribosyl diphosphate ⇌ diphosphate(3-) + orotidine 5'-phosphate(3-)  (intracellular)
   Genes: BCN_0598 or BCN_3713 or MetaCyc_GJ71_683_MONOMER or MetaCyc_GJ71_3820_MONOMER

4. orotidine-5'-phosphate carboxy-lyase (UMP-forming), EC 4.1.1.23
   H(+) + orotidine 5'-phosphate(3-) ⇌ CO(2) + UMP(2-)  (intracellular)
   Genes: BCN_3714 or MetaCyc_GJ71_3821_MONOMER

5. ATP:uridine 5'-phosphotransferase, EC 2.7.1.48
   H(+) + ADP + UMP(2-) ⇌ uridine + ATP  (intracellular)
   Genes: BCN_2850 or BCN_2900 or BCN_4290 or MetaCyc_GJ71_4398_MONOMER

6. UTP:uridine 5'-phosphotransferase, EC 2.7.1.48
   2 H(+) + UDP + UMP(2-) ⇌ UTP (3-) + uridine  (intracellular)
   Genes: BCN_2850 or BCN_2900 or BCN_4290

7. GTP:uridine 5'-phosphotransferase, EC 2.7.1.48
   H(+) + uridine + GTP ⇌ H(+) + GDP(2-) + UMP(2-)  (intracellular)
   Genes: BCN_2850 or BCN_2900 or BCN_4290 or MetaCyc_GJ71_4398_MONOMER

8. GTP:cytidine 5'-phosphotransferase, EC 2.7.1.-, 2.7.1.48
   H(+) + cytidine + GTP ⇌ H(+) + GDP(2-) + CMP  (intracellular)
   Genes: BCN_2850 or BCN_2900 or BCN_4290

9. ITP:uridine 5'-phosphotransferase, EC 2.7.1.48
   2 H(+) + UMP(2-) + IDP ⇌ uridine + ITP(3-)  (intracellular)
   Genes: BCN_2850 or BCN_2900 or BCN_4290

10. ITP:cytidine 5'-phosphotransferase, EC 2.7.1.48
   2 H(+) + CMP + IDP ⇌ cytidine + ITP(3-)  (intracellular)
   Genes: BCN_2850 or BCN_2900 or BCN_4290

11. ATP:cytidine 5'-phosphotransferase, EC 2.7.1.-, 2.7.1.48, 2.7.1.76
   H(+) + CMP + ADP ⇌ ATP + cytidine  (intracellular)
   Genes: BCN_2850 or BCN_2900 or BCN_4290

12. UTP:cytidine 5'-phosphotransferase, EC 2.7.1.48
   2 H(+) + UDP + CMP ⇌ UTP (3-) + cytidine  (intracellular)
   Genes: BCN_2850 or BCN_2900 or BCN_4290

13. dATP:cytidine 5'-phosphotransferase, EC 2.7.1.48
   H(+) + CMP + dADP ⇌ dATP + cytidine  (intracellular)
   Genes: BCN_2850 or BCN_2900 or BCN_4290

14. dGTP:cytidine 5'-phosphotransferase, EC 2.7.1.48
   2 H(+) + CMP + dGDP ⇌ cytidine + dGTP(3-)  (intracellular)
   Genes: BCN_2850 or BCN_2900 or BCN_4290

15. dTTP:cytidine 5'-phosphotransferase, EC 2.7.1.48
   2 H(+) + dTDP + CMP ⇌ cytidine + dTTP(3-)  (intracellular)
   Genes: BCN_2850 or BCN_2900 or BCN_4290

16. dCTP:cytidine 5'-phosphotransferase, EC 2.7.1.48
   2 H(+) + CMP + dCDP ⇌ cytidine + dCTP(3-)  (intracellular)
   Genes: BCN_2850 or BCN_2900 or BCN_4290

17. dUTP:cytidine 5'-phosphotransferase, EC 2.7.1.48
   2 H(+) + CMP + dUDP ⇌ cytidine + dUTP(3-)  (intracellular)
   Genes: BCN_2850 or BCN_2900 or BCN_4290

18. Cytidine-5'-monophosphate phosphohydrolase, EC 3.1.3.1, 3.1.3.2, 3.1.3.5
   H2O + CMP ⇌ cytidine + phosphate  (intracellular)
   Genes: BCN_2983 or BCN_4016

19. Cytidine aminohydrolase, EC 3.5.4.5
   H(+) + H2O + cytidine ⇌ NH4(+) + uridine  (intracellular)
   Genes: BCN_1817 or BCN_2714 or BCN_3452 or BCN_4212 or MetaCyc_GJ71_1925_MONOMER or MetaCyc_GJ71_4320_MONOMER

20. UTP:ammonia ligase (ADP-forming), EC 6.3.4.2
   2 H(+) + CTP(3-) + ADP + phosphate ⇌ UTP (3-) + NH4(+) + ATP  (intracellular)
   Genes: BCN_5268

21. dCMP aminohydrolase, EC 3.5.4.12, 3.5.4.14
   H(+) + H2O + dCMP(2-) ⇌ NH4(+) + dUMP  (intracellular)
   Genes: BCN_4239

22. dUTP nucleotidohydrolase, EC 3.6.1.19, 3.6.1.23
   H2O + dUTP(3-) ⇌ H(+) + diphosphate(3-) + dUMP  (intracellular)
   Genes: BCN_C1_38 or BCN_4393 or MetaCyc_GJ71_5859_MONOMER

23. ATP:dUMP phosphotransferase, EC 2.7.4.14, 2.7.4.22, 2.7.4.25, 2.7.4.4, 2.7.4.9, 2.7.4.-
   dUDP + ADP ⇌ dUMP + ATP  (intracellular)
   Genes: BCN_0027

24. ATP:deoxyuridine 5'-phosphotransferase, EC 2.7.1.21, 2.7.1.76
   H(+) + dUMP + ADP ⇌ ATP + 2'-deoxyuridine  (intracellular)
   Genes: BCN_5260 or MetaCyc_GJ71_5395_MONOMER

25. Deoxycytidine aminohydrolase, EC 3.5.4.14, 3.5.4.5
   H(+) + H2O + 2'-deoxycytidine ⇌ NH4(+) + 2'-deoxyuridine  (intracellular)
   Genes: BCN_1817 or BCN_2714 or BCN_3452 or BCN_4212 or MetaCyc_GJ71_2821_MONOMER

26. deoxyuridine:orthophosphate 2-deoxy-D-ribosyltransferase, EC 2.4.2.1, 2.4.2.2, 2.4.2.23, 2.4.2.4
   2'-deoxyuridine + phosphate ⇌ uracil + 2-deoxy-alpha-D-ribose 1-phosphate(2-)  (intracellular)
   Genes: BCN_1442 or BCN_4002 or MetaCyc_GJ71_1924_MONOMER or MetaCyc_GJ71_4108_MONOMER

27. thymidine:phosphate deoxy-alpha-D-ribosyltransferase, EC 2.4.2.2, 2.4.2.4
   thymidine + phosphate ⇌ thymine + 2-deoxy-alpha-D-ribose 1-phosphate(2-)  (intracellular)
   Genes: MetaCyc_GJ71_1924_MONOMER or MetaCyc_GJ71_4108_MONOMER

28. 5,6-Dihydrothymine:NAD+ oxidoreductase, EC 1.3.1.1
   H(+) + NADH(2-) + thymine ⇌ 5,6-dihydrothymine + NAD(+)  (intracellular)
   Genes: MetaCyc_GJ71_3132_MONOMER

29. (S)-dihydroorotate:NAD+ oxidoreductase, EC 1.3.1.14, 1.3.3.2, 1.3.99.11
   H(+) + NADH(2-) + orotate ⇌ (S)-dihydroorotate + NAD(+)  (intracellular)
   Genes: BCN_3715 or MetaCyc_GJ71_3822_MONOMER or MetaCyc_GJ71_3823_MONOMER

30. (S)-dihydroorotate amidohydrolase, EC 3.5.2.3
   H2O + (S)-dihydroorotate ⇌ H(+) + N-carbamoyl-L-aspartate(2-)  (intracellular)
   Genes: BCN_3719 or BCN_4765 or MetaCyc_GJ71_3826_MONOMER

31. carbamoyl-phosphate:L-aspartate carbamoyltransferase, EC 2.1.3.2
   H(+) + N-carbamoyl-L-aspartate(2-) + phosphate ⇌ carbamoyl phosphate(2-) + L-aspartate(1-)  (intracellular)
   Genes: BCN_3720 or MetaCyc_GJ71_3827_MONOMER

32. hydrogen-carbonate:L-glutamine amido-ligase (ADP-forming, carbamate-phosphorylating), EC 6.3.5.5
   H2O + 2 ATP + L-glutamine zwitterion + bicarbonate ⇌ 2 H(+) + carbamoyl phosphate(2-) + 2 ADP + L-glutamate + phosphate  (intracellular)
   Genes: BCN_3717 or BCN_3718 or MetaCyc_GJ71_3824_MONOMER or MetaCyc_GJ71_3825_MONOMER

33. UTP:L-glutamine amido-ligase (ADP-forming), EC 6.3.4.2
   2 H(+) + CTP(3-) + ADP + L-glutamate + phosphate ⇌ UTP (3-) + H2O + ATP + L-glutamine zwitterion  (intracellular)
   Genes: BCN_5268 or MetaCyc_GJ71_5403_MONOMER

34. UTP:RNA uridylyltransferase, EC 2.7.7.48, 2.7.7.52, 2.7.7.6
   diphosphate(3-) + A 3'-phosphopolynucleotide ⇌ UTP (3-) + A 3'-phosphopolynucleotide  (intracellular)
   Genes: BCN_0102 or BCN_0103 or BCN_0137 or BCN_3699 or BCN_5269

35. polyribonucleotide:phosphate uridylyltransferase, EC 2.7.7.8
   UDP + A 3'-phosphopolynucleotide ⇌ A 3'-phosphopolynucleotide + phosphate  (intracellular)
   Genes: BCN_3635

36. CTP:RNA cytidylyltransferase (DNA-directed), EC 2.7.7.48, 2.7.7.6
   A 3'-phosphopolynucleotide + CTP(3-) ⇌ diphosphate(3-) + A 3'-phosphopolynucleotide  (intracellular)
   Genes: BCN_0102 or BCN_0103 or BCN_0137 or BCN_3699 or BCN_5269

37. polyribonucleotide:phosphate cytidylyltransferase, EC 2.7.7.8
   CDP + A 3'-phosphopolynucleotide ⇌ A 3'-phosphopolynucleotide + phosphate  (intracellular)
   Genes: BCN_3635

38. Deoxycytidine triphosphate:DNA deoxynucleotidyltransferase (DNA-directed), EC 2.7.7.7
   diphosphate(3-) + DNA ⇌ dCTP(3-) + DNA  (intracellular)
   Genes: BCN_0002 or BCN_0020 or BCN_0028 or BCN_2561 or BCN_3421 or BCN_3646 or BCN_4236 or BCN_4487 or BCN_4506 or BCN_P062

39. dCTP:uridine 5'-phosphotransferase, EC 2.7.1.48
   2 H(+) + dCDP + UMP(2-) ⇌ uridine + dCTP(3-)  (intracellular)
   Genes: BCN_2850 or BCN_2900 or BCN_4290

40. 2'-Deoxyuridine 5'-triphosphate:oxydized-thioredoxin 2'-oxidoreductase, EC 1.17.4.2
   thioredoxin + CTP(3-) ⇌ thioredoxin disulfide + H2O + dCTP(3-)  (intracellular)
   Genes: BCN_3413

41. ATP:dCDP phosphotransferase, EC 2.7.4.6
   H(+) + ATP + dCDP ⇌ dCTP(3-) + ADP  (intracellular)
   Genes: BCN_1495 or MetaCyc_GJ71_1603_MONOMER

42. dCTP aminohydrolase, EC 3.5.4.13, 3.5.4.14
   H(+) + H2O + dCTP(3-) ⇌ NH4(+) + dUTP(3-)  (intracellular)
   Genes: MetaCyc_GJ71_2821_MONOMER

43. dUTP:uridine 5'-phosphotransferase, EC 2.7.1.48
   2 H(+) + dUDP + UMP(2-) ⇌ uridine + dUTP(3-)  (intracellular)
   Genes: BCN_2850 or BCN_2900 or BCN_4290

44. 2'-Deoxyuridine 5'-triphosphate:oxydized-thioredoxin 2'-oxidoreductase, EC 1.17.4.2
   thioredoxin disulfide + H2O + dUTP(3-) ⇌ UTP (3-) + thioredoxin  (intracellular)
   Genes: BCN_3413

45. 2'-Deoxyuridine 5'-diphosphate:oxidized-thioredoxin 2'-oxidoreductase, EC 1.17.4.1
   thioredoxin + UDP ⇌ thioredoxin disulfide + H2O + dUDP  (intracellular)
   Genes: BCN_1327 or BCN_1328 or BCN_1329 or MetaCyc_GJ71_1437_MONOMER or MetaCyc_GJ71_1438_MONOMER

46. ATP:dUDP phosphotransferase, EC 2.7.4.6
   H(+) + ATP + dUDP ⇌ dUTP(3-) + ADP  (intracellular)
   Genes: BCN_1495 or MetaCyc_GJ71_1603_MONOMER

47. NADPH:oxidized-thioredoxin oxidoreductase, EC 1.6.4.5, 1.8.1.9
   H(+) + thioredoxin disulfide + NADPH ⇌ thioredoxin + NADP(+)  (intracellular)
   Genes: BCN_0369 or BCN_1473 or BCN_4824 or BCN_5070 or MetaCyc_GJ71_5205_MONOMER

48. 2'-Deoxycytidine diphosphate:oxidized-thioredoxin 2'-oxidoreductase, EC 1.17.4.1
   thioredoxin + CDP ⇌ thioredoxin disulfide + H2O + dCDP  (intracellular)
   Genes: BCN_1327 or BCN_1328 or BCN_1329 or MetaCyc_GJ71_1437_MONOMER or MetaCyc_GJ71_1438_MONOMER

49. ATP:dCMP phosphotransferase, EC 2.7.4.14, 2.7.4.25, 2.7.4.-
   dCDP + ADP ⇌ dCMP(2-) + ATP  (intracellular)
   Genes: BCN_1476 or MetaCyc_GJ71_1584_MONOMER

50. ATP:deoxycitidine 5'-phosphotransferase, EC 2.7.1.145, 2.7.1.21, 2.7.1.74, 2.7.1.76
   H(+) + dCMP(2-) + ADP ⇌ ATP + 2'-deoxycytidine  (intracellular)
   Genes: BCN_0015

51. 2'-Deoxycytidine 5'-monophosphate phosphohydrolase, EC 3.1.3.-, 3.1.3.5
   H2O + dCMP(2-) ⇌ 2'-deoxycytidine + phosphate  (intracellular)
   Genes: BCN_2983 or BCN_4016

52. dCDP nucleotidohydrolase, EC 3.6.1.12, 3.6.1.15, 3.6.1.19, 3.6.1.6, 3.6.1.9
   H2O + dCDP ⇌ H(+) + dCMP(2-) + phosphate  (intracellular)
   Genes: BCN_1476

53. ATP:UDP phosphotransferase, EC 2.7.4.6
   H(+) + UDP + ATP ⇌ UTP (3-) + ADP  (intracellular)
   Genes: BCN_1495 or MetaCyc_GJ71_1603_MONOMER

54. Uridine triphosphate pyrophosphohydrolase, EC 3.1.3.31, 3.1.4.1, 3.6.1.19, 3.6.1.23, 3.6.1.8, 3.6.1.9
   H(+) + diphosphate(3-) + UMP(2-) ⇌ UTP (3-) + H2O  (intracellular)
   Genes: BCN_4393

55. UTP phosphohydrolase, EC 3.1.3.31, 3.1.3.8, 3.6.1.15, 3.6.1.28, 3.6.1.3, 3.6.1.39, 3.6.1.5, 3.6.1.6, 3.6.1.9, 3.6.3.44, 3.6.4.1, 3.6.4.12, 3.6.4.13, 3.6.4.2, 3.6.4.8, 3.6.4.9
   H(+) + H(+) + UDP + phosphate ⇌ UTP (3-) + H2O  (intracellular)

56. dATP:uridine 5'-phosphotransferase, EC 2.7.1.48
   H(+) + dADP + UMP(2-) ⇌ dATP + uridine  (intracellular)
   Genes: BCN_2850 or BCN_2900 or BCN_4290

57. dGTP:uridine 5'-phosphotransferase, EC 2.7.1.48
   2 H(+) + dGDP + UMP(2-) ⇌ uridine + dGTP(3-)  (intracellular)
   Genes: BCN_2850 or BCN_2900 or BCN_4290

58. dTTP:uridine 5'-phosphotransferase, EC 2.7.1.48
   2 H(+) + dTDP + UMP(2-) ⇌ uridine + dTTP(3-)  (intracellular)
   Genes: BCN_2850 or BCN_2900 or BCN_4290

59. deoxythymidine triphosphate:DNA deoxynucleotidyltransferase (DNA-directed), EC 2.7.7.7
   diphosphate(3-) + DNA ⇌ dTTP(3-) + DNA  (intracellular)
   Genes: BCN_0002 or BCN_0020 or BCN_0028 or BCN_2561 or BCN_3421 or BCN_3646 or BCN_4236 or BCN_4487 or BCN_4506 or BCN_P062

60. ATP:dTDP phosphotransferase, EC 2.7.4.6
   H(+) + dTDP + ATP ⇌ dTTP(3-) + ADP  (intracellular)
   Genes: BCN_1495 or MetaCyc_GJ71_1603_MONOMER

61. Uridine 5'-monophosphate phosphohydrolase, EC 3.1.3.1, 3.1.3.2, 3.1.3.25, 3.1.3.31, 3.1.3.5, 3.1.4.16
   H2O + UMP(2-) ⇌ uridine + phosphate  (intracellular)
   Genes: BCN_2983 or BCN_4016

62. Uridine:phosphate alpha-D-ribosyltransferase, EC 2.4.2.2, 2.4.2.3
   uridine + phosphate ⇌ uracil + alpha-D-ribose 1-phosphate(2-)  (intracellular)
   Genes: MetaCyc_GJ71_1924_MONOMER or MetaCyc_GJ71_4108_MONOMER

63. Cytidine:orthophosphate alpha-D-ribosyltransferase, EC 2.4.2.2
   cytidine + phosphate ⇌ alpha-D-ribose 1-phosphate(2-) + cytosine  (intracellular)
   Genes: BCN_1816 or BCN_4001

64. Cytidine ribohydrolase, EC 3.2.2.1, 3.2.2.3, 3.2.2.8
   H2O + cytidine ⇌ beta-D-ribose + cytosine  (intracellular)
   Genes: BCN_1816 or BCN_4001

65. Cytosine aminohydrolase, EC 3.5.4.1
   H(+) + H2O + cytosine ⇌ NH4(+) + uracil  (intracellular)

66. 5,6-Dihydrouracil:NAD+ oxidoreductase, EC 1.3.1.1
   H(+) + NADH(2-) + uracil ⇌ 5,6-dihydrouracil + NAD(+)  (intracellular)
   Genes: MetaCyc_GJ71_3132_MONOMER

67. (S)-dihydroorotate:fumarate oxidoreductase, EC 1.3.98.1
   orotate + succinate(2-) ⇌ (S)-dihydroorotate + fumarate(2-)  (intracellular)
   Genes: BCN_3715 or MetaCyc_GJ71_3822_MONOMER

68. (S)-dihydroorotate:quinone oxidoreductase, EC 1.3.5.2
   orotate + a quinol ⇌ a quinone + (S)-dihydroorotate  (intracellular)
   Genes: BCN_3715

69. 5,10-Methylenetetrahydrofolate:dUMP C-methyltransferase, EC 2.1.1.45
   (6R)-5,10-methylenetetrahydrofolate + dUMP ⇌ dTMP + dihydrofolate(2-)  (intracellular)
   Genes: BCN_2163 or MetaCyc_GJ71_2271_MONOMER

70. ATP:dTMP phosphotransferase, EC 2.7.4.12, 2.7.4.9
   dTDP + ADP ⇌ dTMP + ATP  (intracellular)
   Genes: BCN_0027 or MetaCyc_GJ71_37_MONOMER

71. Thymidylate 5'-phosphohydrolase, EC 3.1.3.35, 3.1.3.5
   H2O + dTMP ⇌ thymidine + phosphate  (intracellular)
   Genes: BCN_2983 or BCN_4016

72. ATP:thymidine 5'-phosphotransferase, EC 2.7.1.21
   H(+) + dTMP + ADP ⇌ ATP + thymidine  (intracellular)
   Genes: BCN_5260 or MetaCyc_GJ71_5395_MONOMER

73. UDP phosphohydrolase, EC 3.1.3.31, 3.6.1.15, 3.6.1.22, 3.6.1.42, 3.6.1.5, 3.6.1.6, 3.6.1.9, 3.6.4.9
   UDP + H2O ⇌ H(+) + UMP(2-) + phosphate  (intracellular)

74. 2',3'-Cyclic UMP 3'-nucleotidohydrolase, EC 3.1.4.16
   H2O + 2',3'-cyclic UMP ⇌ H(+) + 3'-UMP  (intracellular)
   Genes: BCN_3529 or BCN_4039

75. 2',3'-Cyclic CMP 3'-nucleotidohydrolase, EC 3.1.4.16
   H2O + 2',3'-cyclic CMP ⇌ H(+) + 3'-CMP  (intracellular)
   Genes: BCN_3529 or BCN_4039

76. ATP:CDP phosphotransferase, EC 2.7.4.3, 2.7.4.6
   H(+) + CDP + ATP ⇌ CTP(3-) + ADP  (intracellular)
   Genes: BCN_1495 or MetaCyc_GJ71_1603_MONOMER

77. CTP phosphohydrolase, EC 3.1.3.2, 3.1.3.8, 3.1.4.16, 3.1.4.37, 3.6.1.15, 3.6.1.28, 3.6.1.3, 3.6.1.5, 3.6.1.6, 3.6.1.9, 3.6.3.44, 3.6.4.1, 3.6.4.12, 3.6.4.13, 3.6.4.2, 3.6.4.8, 3.6.4.9
   H2O + CTP(3-) ⇌ H(+) + CDP + phosphate  (intracellular)

78. ATP:CMP phosphotransferase, EC 2.7.4.14, 2.7.4.25, 2.7.4.3
   CDP + ADP ⇌ ATP + CMP  (intracellular)
   Genes: BCN_1476 or MetaCyc_GJ71_1584_MONOMER

79. CDP phosphohydrolase, EC 3.1.3.2, 3.1.3.31, 3.1.4.16, 3.1.4.37, 3.6.1.15, 3.6.1.5, 3.6.1.6, 3.6.1.9, 3.6.4.9
   H2O + CDP ⇌ H(+) + CMP + phosphate  (intracellular)

Genes: BCN_1327, BCN_1328, BCN_1329, MetaCyc_GJ71_1437_MONOMER, MetaCyc_GJ71_1438_MONOMER, BCN_1730, BCN_3654, BCN_1476, MetaCyc_GJ71_1584_MONOMER, MetaCyc_GJ71_1838_MONOMER, BCN_3717, BCN_3718, MetaCyc_GJ71_3824_MONOMER, MetaCyc_GJ71_3825_MONOMER, BCN_3720, MetaCyc_GJ71_3827_MONOMER, BCN_3719, BCN_4765, MetaCyc_GJ71_3826_MONOMER, BCN_3715, MetaCyc_GJ71_3822_MONOMER, BCN_0598, BCN_3713, MetaCyc_GJ71_683_MONOMER, MetaCyc_GJ71_3820_MONOMER, BCN_3635, BCN_0102, BCN_0103, BCN_0137, BCN_3699, BCN_5269, BCN_1495, MetaCyc_GJ71_1603_MONOMER, BCN_5268, MetaCyc_GJ71_5403_MONOMER, BCN_3722, BCN_5245, MetaCyc_GJ71_5380_MONOMER, BCN_2850, BCN_2900, BCN_4290, MetaCyc_GJ71_4398_MONOMER, BCN_2983, BCN_4016, BCN_1817, BCN_2714, BCN_3452, BCN_4212, MetaCyc_GJ71_1925_MONOMER, MetaCyc_GJ71_4320_MONOMER, BCN_1816, BCN_4001, BCN_0369, BCN_1473, BCN_4824, BCN_5070, MetaCyc_GJ71_5205_MONOMER, BCN_3413, BCN_0002, BCN_0020, BCN_0028, BCN_2561, BCN_3421, BCN_3646, BCN_4236, BCN_4487, BCN_4506, BCN_P062, BCN_0015, BCN_4239, BCN_C1_38, BCN_4393, MetaCyc_GJ71_5859_MONOMER, BCN_0027, BCN_5260, MetaCyc_GJ71_5395_MONOMER, MetaCyc_GJ71_2821_MONOMER, BCN_1442, BCN_4002, MetaCyc_GJ71_1924_MONOMER, MetaCyc_GJ71_4108_MONOMER, BCN_2163, MetaCyc_GJ71_2271_MONOMER, MetaCyc_GJ71_37_MONOMER, BCN_3714, MetaCyc_GJ71_3821_MONOMER, BCN_3529, BCN_4039, MetaCyc_GJ71_3823_MONOMER, MetaCyc_GJ71_3132_MONOMER

Subsystem: Pyrimidine metabolism